# Biosynthesis of amino acids - Candidatus Nanosynbacter lyticus
KEGG pathway sox01230
Organism: Candidatus Nanosynbacter lyticus (Prokaryotes > Bacteria > Bacteria incertae sedis > Nanosynbacter)
Genes are placed on KEGG's reference pathway by orthology. The organism may not use every step.
Class: Pathway map

This map presents a modular architecture of the biosynthesis pathways of twenty amino acids, which may be viewed as consisting of the core part and its extensions. The core part is the KEGG module for conversion of three-carbon compounds from glyceraldehyde-3P to pyruvate, together with the pathways around serine and glycine. This KEGG module is the most conserved one in the KEGG MODULE database and is found in almost all the completely sequenced genomes. The extensions are the pathways containing the reaction modules RM001, RM033, RM032, and RM002 for biosynthesis of branched-chain amino acids (left) and basic amino acids (bottom), and the pathways for biosynthesis of histidine and aromatic amino acids (top right). It is interesting to note that the so-called essential amino acids that cannot be synthesized in human and other organisms generally appear in these extensions. Furthermore, the bottom extension of basic amino acids appears to be most divergent containing multiple pathways for lysine biosynthesis and multiple gene sets for arginine biosynthesis.

Glycolysis, core module involving three-carbon compounds (module M00002, complete in this genome):
1. Glycerone phosphate <=> D-Glyceraldehyde 3-phosphate. D-Glyceraldehyde 3-phosphate <=> Glycerone phosphate (R01015, EC 5.3.1.1). Catalysed by triosephosphate isomerase (TIM): tpiA (TM7x_02890).
2. D-Glyceraldehyde 3-phosphate <=> 3-Phospho-D-glyceroyl phosphate. D-Glyceraldehyde 3-phosphate + Orthophosphate + NAD+ <=> 3-Phospho-D-glyceroyl phosphate + NADH + H+ (R01061, EC 1.2.1.12). Catalysed by glyceraldehyde 3-phosphate dehydrogenase (phosphorylating): TM7x_02455.
3. 3-Phospho-D-glyceroyl phosphate <=> 3-Phospho-D-glycerate. ATP + 3-Phospho-D-glycerate <=> ADP + 3-Phospho-D-glyceroyl phosphate (R01512, EC 2.7.2.3). Catalysed by phosphoglycerate kinase: pgk (TM7x_02895).
4. 3-Phospho-D-glycerate <=> 2-Phospho-D-glycerate. 2-Phospho-D-glycerate <=> 3-Phospho-D-glycerate (R01518, EC 5.4.2.11). Catalysed by 2,3-bisphosphoglycerate-dependent phosphoglycerate mutase: TM7x_03065.
5. 2-Phospho-D-glycerate <=> Phosphoenolpyruvate. 2-Phospho-D-glycerate <=> Phosphoenolpyruvate + H2O (R00658, EC 4.2.1.11). Catalysed by enolase 1/2/3: eno (TM7x_01645).
6. Phosphoenolpyruvate => Pyruvate. ATP + Pyruvate <=> ADP + Phosphoenolpyruvate (R00200, EC 2.7.1.40). Catalysed by pyruvate kinase: TM7x_02900.

Pentose phosphate pathway, non-oxidative phase, fructose-6P => ribose-5P (module M00007, partly present):
1. D-Fructose 6-phosphate + D-Glyceraldehyde 3-phosphate <=> D-Erythrose 4-phosphate + D-Xylulose 5-phosphate (R01067, EC 2.2.1.1). Catalysed by transketolase: TM7x_02430, TM7x_02435.
2. D-Erythrose 4-phosphate + D-Fructose 6-phosphate <=> Sedoheptulose 7-phosphate + D-Glyceraldehyde 3-phosphate. Reaction R08575. No gene is listed for this step.
3. Sedoheptulose 7-phosphate + D-Glyceraldehyde 3-phosphate <=> D-Ribose 5-phosphate + D-Xylulose 5-phosphate (R01641, EC 2.2.1.1). Catalysed by transketolase: TM7x_02430, TM7x_02435.
4. D-Xylulose 5-phosphate <=> D-Ribulose 5-phosphate. D-Ribulose 5-phosphate <=> D-Xylulose 5-phosphate (R01529, EC 5.1.3.1). Catalysed by ribulose-phosphate 3-epimerase: TM7x_02440.
5. D-Ribulose 5-phosphate <=> D-Ribose 5-phosphate. D-Ribose 5-phosphate <=> D-Ribulose 5-phosphate (R01056, EC 5.3.1.6). Catalysed by ribose 5-phosphate isomerase B: TM7x_02445.

Further reactions:
  L-Glutamate => N-Acetyl-L-glutamate. Acetyl-CoA + L-Glutamate <=> CoA + N-Acetyl-L-glutamate (R00259, EC 2.3.1.1). Catalysed by N-acetylglutamate synthase: TM7x_01515.
  Carbamoyl phosphate + L-Ornithine => L-Citrulline. Carbamoyl phosphate + L-Ornithine <=> Orthophosphate + L-Citrulline (R01398, EC 2.1.3.3). Catalysed by ornithine carbamoyltransferase: TM7x_03435.
  D-Fructose 1,6-bisphosphate <=> D-Glyceraldehyde 3-phosphate. D-Fructose 1,6-bisphosphate <=> Glycerone phosphate + D-Glyceraldehyde 3-phosphate (R01068, EC 4.1.2.13). Catalysed by fructose-bisphosphate aldolase, class II: TM7x_02420.
  Glycine <=> L-Serine. 5,10-Methylenetetrahydrofolate + Glycine + H2O <=> Tetrahydrofolate + L-Serine (R00945, EC 2.1.2.1). Catalysed by glycine hydroxymethyltransferase: glyA (TM7x_02970).

Modules complete in this genome:
  Glycolysis, core module involving three-carbon compounds (M00002)
